I49 (AGStecher/OMM12-Resource): purine deoxyribonucleosides salvage
Organism: Limosilactobacillus reuteri
16 reactions and 5 genes.

- ATP + 2'-Deoxy-5-hydroxymethylcytidine-5'-diphosphate <=> ADP + 2'-Deoxy-5-hydroxymethylcytidine-5'-triphosphate in the cytosol. ATP:2'-deoxy-5-hydroxymethylcytidine-5'-diphosphate phosphotransferase (EC 2.7.4.6), no gene assigned.
- ATP + UDP <=> ADP + UTP in the cytosol. ATP:UDP phosphotransferase (EC 2.7.4.6), no gene assigned.
- ATP + GDP <=> ADP + GTP in the cytosol. ATP:GDP phosphotransferase (EC 2.7.4.6), no gene assigned.
- ATP + NDP <=> ADP + NTP in the cytosol. ATP:nucleoside-diphosphate phosphotransferase (EC 2.7.4.6), no gene assigned.
- ATP + CDP <=> ADP + CTP in the cytosol. ATP:CDP phosphotransferase (EC 2.7.4.6), no gene assigned.
- ATP + IDP <=> ADP + ITP in the cytosol. ATP:IDP phosphotransferase (EC 2.7.4.6), no gene assigned.
- H+ + ATP + dAMP <=> ADP + dADP in the cytosol. ATP:dAMP phosphotransferase (EC 2.7.4.3), encoded by QQR14270_1.
- ATP + dADP <=> ADP + dATP in the cytosol. ATP:dADP phosphotransferase (EC 2.7.4.6), no gene assigned.
- H+ + ATP + dGMP <=> ADP + dGDP in the cytosol. ATP:(d)GMP phosphotransferase (EC 2.7.4.8), encoded by QQR14520_1.
- ATP + dGDP <=> ADP + dGTP in the cytosol. ATP:dGDP phosphotransferase (EC 2.7.4.6), no gene assigned.
- H+ + ATP + dTMP <=> ADP + dTDP in the cytosol. ATP:dTMP phosphotransferase (EC 2.7.4.12, 2.7.4.13, 2.7.4.9), encoded by QQR15274_1.
- ATP + dTDP <=> ADP + TTP in the cytosol. ATP:dTDP phosphotransferase (EC 2.7.4.6), no gene assigned.
- ATP + dCDP <=> ADP + dCTP in the cytosol. ATP:dCDP phosphotransferase (EC 2.7.4.6), no gene assigned.
- ATP + dUDP <=> ADP + dUTP in the cytosol. ATP:dUDP phosphotransferase (EC 2.7.4.6), no gene assigned.
- ATP + dIDP <=> ADP + dITP in the cytosol. ATP:dIDP phosphotransferase (EC 2.7.4.6), no gene assigned.
- ATP + Deoxynucleoside <=> ADP + Deoxynucleoside 5'-phosphate in the cytosol. ATP:deoxynucleoside 5'-phosphotransferase (EC 2.7.1.74, 2.7.1.76, 2.7.1.145), encoded by QQR14236_1 or QQR14412_1.